L-arginine biosynthesis IV (archaebacteria) in [Clostridium] innocuum
Subsystem of Clostridium_innocuum_HFG2 (aitorres2/Analysis-of-Metabolic-Interactions-in-a-Synthetic-Consortium-Including-Butyrogenic-Gut-Microbes), a genome-scale metabolic model of [Clostridium] innocuum. It holds 9 reactions and 12 genes.

1. L-Glutamine amidohydrolase, EC 6.3.5.5, 2.7.2.9
   H2O + L-Glutamine => NH3 + L-Glutamate  (cytosol)
   Genes: ((contig_5_85193_81993 or contig_5_92579_89373) and (contig_5_86265_85210 or contig_5_93654_92584) and contig_58_94568_96121) or contig_11_145840_144155

2. N2-Acetyl-L-ornithine:2-oxoglutarate aminotransferase, EC 2.6.1.11, 2.6.1.69
   2-Oxoglutarate + N-Acetylornithine <=> L-Glutamate + 2-Acetamido-5-oxopentanoate  (cytosol)
   Genes: contig_5_15402_14245

3. N-acetyl-L-glutamate-5-semialdehyde:NADP+ 5-oxidoreductase (phosphrylating), EC 1.2.1.38
   Phosphate + NADP + 2-Acetamido-5-oxopentanoate <=> H+ + NADPH + n-acetylglutamyl-phosphate  (cytosol)
   Genes: contig_5_18566_17535

4. ATP:N-acetyl-L-glutamate 5-phosphotransferase, EC 2.7.2.8
   ATP + N-Acetyl-L-glutamate <=> ADP + n-acetylglutamyl-phosphate  (cytosol)
   Genes: contig_5_16270_15422

5. hydrogen-carbonate:L-glutamine amido-ligase (ADP-forming, carbamate-phosphorylating), EC 6.3.5.5, 2.7.2.9
   H2O + 2 ATP + L-Glutamine + H2CO3 => Phosphate + 2 H+ + 2 ADP + L-Glutamate + Carbamoylphosphate  (cytosol)
   Genes: (contig_5_85193_81993 or contig_5_92579_89373) and (contig_5_86265_85210 or contig_5_93654_92584)

6. Carbamoyl-phosphate:L-ornithine carbamoyltransferase, EC 2.1.3.3
   Carbamoylphosphate + Ornithine <=> Phosphate + H+ + Citrulline  (cytosol)
   Genes: contig_5_14227_13328

7. L-Citrulline:L-aspartate ligase (AMP-forming), EC 6.3.4.5
   ATP + Citrulline + L-Aspartate => PPi + 2 H+ + AMP + L-Argininosuccinate  (cytosol)
   Genes: contig_5_21248_20067

8. 2-(Nomega-L-arginino)succinate arginine-lyase (fumarate-forming), EC 4.3.2.1
   L-Argininosuccinate <=> Fumarate + L-Arginine  (cytosol)
   Genes: contig_5_19953_18580

9. rxn07456, EC 6.3.5.5, 2.7.2.9
   NH3 + 2 ATP + H2CO3 => Phosphate + 2 H+ + 2 ADP + Carbamoylphosphate  (cytosol)
   Genes: (contig_5_85193_81993 or contig_5_92579_89373) and (contig_5_86265_85210 or contig_5_93654_92584)

Genes: contig_5_85193_81993, contig_5_92579_89373, contig_5_86265_85210, contig_5_93654_92584, contig_58_94568_96121, contig_11_145840_144155, contig_5_19953_18580, contig_5_14227_13328, contig_5_21248_20067, contig_5_15402_14245, contig_5_16270_15422, contig_5_18566_17535